# De Novo Triacylglycerol Biosynthesis TG(22:0/i-12:0/i-12:0) (SMP0036496, PW037398)

Organism: Homo sapiens
Category: Metabolic

## Reactions
1. NADH + Dihydroxyacetone phosphate + Hydrogen Ion => NAD + Glycerol 3-phosphate; enzyme: Glycerol-3-phosphate dehydrogenase [NAD(+)], cytoplasmic (GPD1)
2. Docosanoyl-CoA + Glycerol 3-phosphate => Coenzyme A + LPA(22:0/0:0); enzyme: Glycerol-3-phosphate acyltransferase 1, mitochondrial (GPAM)
3. Isododecanoyl-CoA + LPA(22:0/0:0) => Coenzyme A + PA(22:0/i-12:0); enzyme: 1-acyl-sn-glycerol-3-phosphate acyltransferase alpha (AGPAT1)
4. Water + PA(22:0/i-12:0) => DG(22:0/i-12:0/0:0) + Phosphate; enzyme: Phosphatidate phosphatase LPIN1 (LPIN1)
5. DG(22:0/i-12:0/0:0) + Isododecanoyl-CoA => Coenzyme A + TG(22:0/i-12:0/i-12:0); enzyme: Diacylglycerol O-acyltransferase 1 (DGAT1)

## Linked pathways
Glycolysis via Dihydroxyacetone phosphate

## Proteins
Glycerol-3-phosphate acyltransferase 1, mitochondrial (GPAM, Q9HCL2); Glycerol-3-phosphate dehydrogenase [NAD(+)], cytoplasmic (GPD1, P21695); 1-acyl-sn-glycerol-3-phosphate acyltransferase alpha (AGPAT1, Q99943); Diacylglycerol O-acyltransferase 1 (DGAT1, O75907); Phosphatidate phosphatase LPIN1 (LPIN1, Q14693)

## Metabolites
Coenzyme A; DG(22:0/i-12:0/0:0); Dihydroxyacetone phosphate; Docosanoyl-CoA; Glycerol 3-phosphate; Hydrogen Ion; Isododecanoyl-CoA; LPA(22:0/0:0); NAD; NADH; PA(22:0/i-12:0); Phosphate; TG(22:0/i-12:0/i-12:0); Water

## Description
A triglyceride (TG, triacylglycerol, TAG, or triacylglyceride) is an ester derived from glycerol and three fatty acids. Triglycerides are the main constituents of body fat in humans and other animals, as well as vegetable fat. They are also present in the blood to enable the bidirectional transference of adipose fat and blood glucose from the liver, and are a major component of human skin oils. (Wikipedia) De novo biosynthesis of triglycerides is also known as the phosphatidic acid pathway, and it is mainly associated with the liver and adipose tissue. All membrane-localized enzymes are coloured dark green in the image. First, dihydroxyacetone phosphate (or glycerone phosphate) from glycolysis is used by the cytosolic enzyme glycerol-3-phosphate dehydrogenase [NAD(+)] to synthesize sn-glycerol 3-phosphate. Second, the mitochondrial outer membrane enzyme glycerol-3-phosphate acyltransferase esterifies an acyl-group to the sn-1 position of sn-glycerol 3-phosphate to form 1-acyl-sn-glycerol 3-phosphate (lysophosphatidic acid or LPA). The next three steps are localized to the endoplasmic reticulum membrane. The enzyme 1-acyl-sn-glycerol-3-phosphate acyltransferase converts LPA into phosphatidic acid (1,2-diacyl-sn-glycerol 3-phosphate) by esterifying an acyl-group to the sn-2 position of the glycerol backbone. Next, magnesium-dependent phosphatidate phosphatase catalyzes the conversion of phosphatidic acid into diacylglycerol. Last, the enzyme diacylglycerol O-acyltransferase synthesizes triacylglycerol from diacylglycerol and a fatty acyl-CoA.

## References
PMID 18238778, PMID 21873652, PMID 16214399, PMID 8944226, PMID 24549054, PMID 7772607, PMID 14702039, PMID 17974005